Peptide metabolism in Cutibacterium acnes HL078PA1
Subsystem of AGORA2 Cutibacterium acnes HL078PA1, a genome-scale metabolic model of Cutibacterium acnes HL078PA1, version 2.01. It holds 18 reactions and 5 genes.

1. Hydrolysis of L-alanyl-L-aspartate (ALAASP1c), EC 3.4.11.23
   L-alanyl-L-aspartate + Water ⇌ L-alanine + L-aspartate  (cytosol)
   Genes: (HMPREF9569_RS01700 or HMPREF9569_RS00365) or HMPREF9569_RS01840 or (HMPREF9569_RS10860 or HMPREF9569_RS10855) or (HMPREF9569_RS10860 or HMPREF9569_RS10855)

2. Hydrolysis of L-alanyl-L-glutamine (ALAGLN1c), EC 3.4.11.23
   L-alanyl-L-glutamine + Water ⇌ L-alanine + L-glutamine  (cytosol)
   Genes: (HMPREF9569_RS00365 or HMPREF9569_RS01700) or HMPREF9569_RS01840 or (HMPREF9569_RS10860 or HMPREF9569_RS10855) or (HMPREF9569_RS10855 or HMPREF9569_RS10860)

3. Hydrolysis of L-alanyl-L-glutamate (ALAGLU1c), EC 3.4.11.23
   L-alanyl-L-glutamate + Water ⇌ L-alanine + L-glutamate  (cytosol)
   Genes: (HMPREF9569_RS01700 or HMPREF9569_RS00365) or HMPREF9569_RS01840 or (HMPREF9569_RS10855 or HMPREF9569_RS10860) or (HMPREF9569_RS10860 or HMPREF9569_RS10855)

4. Hydrolysis of L-alanylglycine (ALAGLY1c), EC 3.4.11.23
   L-alanylglycine + Water ⇌ L-alanine + Glycine  (cytosol)
   Genes: (HMPREF9569_RS01700 or HMPREF9569_RS00365) or HMPREF9569_RS01840 or (HMPREF9569_RS10860 or HMPREF9569_RS10855) or (HMPREF9569_RS10860 or HMPREF9569_RS10855)

5. Hydrolysis of L-alanyl-L-histidine (ALAHIS1c), EC 3.4.11.23
   L-alanyl-L-histidine + Water ⇌ L-alanine + L-histidine  (cytosol)
   Genes: (HMPREF9569_RS01700 or HMPREF9569_RS00365) or HMPREF9569_RS01840 or (HMPREF9569_RS10860 or HMPREF9569_RS10855) or (HMPREF9569_RS10855 or HMPREF9569_RS10860)

6. Hydrolysis of L-alanyl-L-leucine (ALALEU1c), EC 3.4.11.23
   L-alanyl-L-leucine + Water ⇌ L-alanine + L-leucine  (cytosol)
   Genes: (HMPREF9569_RS00365 or HMPREF9569_RS01700) or HMPREF9569_RS01840 or (HMPREF9569_RS10860 or HMPREF9569_RS10855) or (HMPREF9569_RS10855 or HMPREF9569_RS10860)

7. Hydrolysis of L-alanyl-L-threonine (ALATHR1c), EC 3.4.11.23
   L-alanyl-L-threonine + Water ⇌ L-alanine + L-threonine  (cytosol)
   Genes: (HMPREF9569_RS00365 or HMPREF9569_RS01700) or HMPREF9569_RS01840 or (HMPREF9569_RS10855 or HMPREF9569_RS10860) or (HMPREF9569_RS10855 or HMPREF9569_RS10860)

8. Hydrolysis of L-methionyl-L-alanine (METALA1c), EC 3.4.11.23
   Water + L-methionyl-L-alanine ⇌ L-alanine + L-methionine  (cytosol)
   Genes: (HMPREF9569_RS01700 or HMPREF9569_RS00365) or HMPREF9569_RS01840 or (HMPREF9569_RS10855 or HMPREF9569_RS10860) or (HMPREF9569_RS10860 or HMPREF9569_RS10855)

9. Hydrolysis of Glycyl-L-methionine (GLYMET1c), EC 3.4.11.23
   Glycyl-L-methionine + Water ⇌ Glycine + L-methionine  (cytosol)
   Genes: (HMPREF9569_RS00365 or HMPREF9569_RS01700) or HMPREF9569_RS01840 or (HMPREF9569_RS10855 or HMPREF9569_RS10860) or (HMPREF9569_RS10860 or HMPREF9569_RS10855)

10. Hydrolysis of Glycyl-L-asparagine (GLYASN1c), EC 3.4.11.23
   Glycyl-L-asparagine + Water ⇌ L-asparagine + Glycine  (cytosol)
   Genes: (HMPREF9569_RS00365 or HMPREF9569_RS01700) or HMPREF9569_RS01840 or (HMPREF9569_RS10855 or HMPREF9569_RS10860) or (HMPREF9569_RS10855 or HMPREF9569_RS10860)

11. Hydrolysis of Glycyl-L-aspartate (GLYASP1c), EC 3.4.11.23
   Glycyl-L-aspartate + Water ⇌ L-aspartate + Glycine  (cytosol)
   Genes: (HMPREF9569_RS00365 or HMPREF9569_RS01700) or HMPREF9569_RS01840 or (HMPREF9569_RS10860 or HMPREF9569_RS10855) or (HMPREF9569_RS10855 or HMPREF9569_RS10860)

12. Hydrolysis of Glycyl-L-glutamine (GLYGLN1c), EC 3.4.11.23
   Glycyl-L-glutamine + Water ⇌ L-glutamine + Glycine  (cytosol)
   Genes: (HMPREF9569_RS01700 or HMPREF9569_RS00365) or HMPREF9569_RS01840 or (HMPREF9569_RS10860 or HMPREF9569_RS10855) or (HMPREF9569_RS10860 or HMPREF9569_RS10855)

13. Hydrolysis of Glycyl-L-glutamate (GLYGLU1c), EC 3.4.11.23
   Glycyl-L-glutamate + Water ⇌ L-glutamate + Glycine  (cytosol)
   Genes: (HMPREF9569_RS00365 or HMPREF9569_RS01700) or HMPREF9569_RS01840 or (HMPREF9569_RS10855 or HMPREF9569_RS10860) or (HMPREF9569_RS10855 or HMPREF9569_RS10860)

14. Hydrolysis of Glycylleucine (GLYLEUHYDROc), EC 3.4.11.2
   Glycylleucine + Water ⇌ Glycine + L-leucine  (cytosol)
   Genes: (HMPREF9569_RS01700 or HMPREF9569_RS00365) or HMPREF9569_RS01840 or (HMPREF9569_RS10855 or HMPREF9569_RS10860) or (HMPREF9569_RS10855 or HMPREF9569_RS10860)

15. Hydrolysis of Glycylphenylalanine (GLYPHEHYc), EC 3.4.11.2
   Glycylphenylalanine + Water ⇌ Glycine + L-phenylalanine  (cytosol)
   Genes: (HMPREF9569_RS01700 or HMPREF9569_RS00365) or HMPREF9569_RS01840 or (HMPREF9569_RS10855 or HMPREF9569_RS10860) or (HMPREF9569_RS10855 or HMPREF9569_RS10860)

16. Hydrolysis of Prolylglycine (GLYPROPRO1c), EC 3.4.13.18
   Glycylproline + Water ⇌ Glycine + L-proline  (cytosol)
   Genes: (HMPREF9569_RS01700 or HMPREF9569_RS00365) or HMPREF9569_RS01840 or (HMPREF9569_RS10855 or HMPREF9569_RS10860) or (HMPREF9569_RS10855 or HMPREF9569_RS10860)

17. Hydrolysis of Glycyl-L-tyrosine (GLYTYR1c), EC 3.4.11.23
   Glycyl-L-tyrosine + Water ⇌ Glycine + L-tyrosine  (cytosol)
   Genes: (HMPREF9569_RS01700 or HMPREF9569_RS00365) or HMPREF9569_RS01840 or (HMPREF9569_RS10855 or HMPREF9569_RS10860) or (HMPREF9569_RS10860 or HMPREF9569_RS10855)

18. Gly-Cys aminopeptidase (AMPTASEGC)
   Gly-Cys + Water → L-cysteine + Glycine  (cytosol)
   Genes: (HMPREF9569_RS01700 or HMPREF9569_RS00365) or HMPREF9569_RS01840 or (HMPREF9569_RS10855 or HMPREF9569_RS10860) or (HMPREF9569_RS10855 or HMPREF9569_RS10860)

Genes: HMPREF9569_RS01700, HMPREF9569_RS00365, HMPREF9569_RS01840, HMPREF9569_RS10860, HMPREF9569_RS10855